MetaCyc:L-tryptophan biosynthesis in Arabidopsis thaliana
Subsystem of Model Exported from COBRA Toolbox (emilpaulitz/PCM), a genome-scale metabolic model of Arabidopsis thaliana. It holds 6 reactions and 13 genes.

- Glutamine + Chorismate → Pyruvate + Glutamate + H+, proton + Anthranilate in the chloroplast. Chorismate pyruvate-lyase (amino-accepting) (EC 4.1.3.27), encoded by (AT1G24807 and ASA2 and AT3G55870 and lcl_NW_006239040.1_prot_XP_006350088.1_15028) or (lcl_NW_006239040.1_prot_XP_006350088.1_15028 and ASA2 and AT3G55870 and lcl_NW_006239040.1_prot_XP_006350088.1_15028) or (ASB1 and ASA2 and AT3G55870 and lcl_NW_006239040.1_prot_XP_006350088.1_15028) or (AT1G24807 and ASA2 and ASA1 and lcl_NW_006239040.1_prot_XP_006350088.1_15028) or (lcl_NW_006239040.1_prot_XP_006350088.1_15028 and ASA2 and ASA1 and lcl_NW_006239040.1_prot_XP_006350088.1_15028) or (ASB1 and ASA2 and ASA1 and lcl_NW_006239040.1_prot_XP_006350088.1_15028). Rhea 21732, 21733; KEGG R00986; MetaNetX MNXR95843. GPR curated from Uniprot stating that this enzyme is aheterotetramer, and a phylogenetic tree from an MSA of allgenes from KEGG associated to this reaction to find out whichof the genes not manually curated in Uniprot is an isoform ofwhich manually curated subunit.
- Indoleglycerol phosphate ⇌ 2 H+, proton + Glyceraldehyde 3-phosphate + Indole in the chloroplast. (1S,2R)-1-C-(indol-3-yl)glycerol 3-phosphate D-glyceraldehyde-3-phosphate-lyase (EC 4.2.1.20, 4.1.2.8), encoded by (TSA1 and (lcl_NW_006239072.1_prot_XP_006352497.1_17989 or lcl_NW_006239516.1_prot_XP_006366042.1_35022 or lcl_NW_006240609.1_prot_XP_006368050.2_37721)) or (TSA1 and (lcl_NW_006239072.1_prot_XP_006352497.1_17989 or lcl_NW_006239516.1_prot_XP_006366042.1_35022 or lcl_NW_006240609.1_prot_XP_006368050.2_37721)). Rhea 14081, 14082; KEGG R02340; MetaNetX MNXR151536.
- 3 H+, proton + N-(5-Phospho-D-ribosyl)anthranilate → 1-(2-Carboxyphenylamino)-1-deoxy-D-ribulose 5-phosphate in the chloroplast. N-(5-Phospho-beta-D-ribosyl)anthranilate ketol-isomerase (EC 5.3.1.24), encoded by LOC102587991. Rhea 21540, 21541; KEGG R03509; MetaNetX MNXR103156.
- 1-(2-Carboxyphenylamino)-1-deoxy-D-ribulose 5-phosphate → H2O, water + CO2, carbon dioxide + Indoleglycerol phosphate in the chloroplast. 1-(2-Carboxyphenylamino)-1-deoxy-D-ribulose-5-phosphate carboxy-lyase(cyclizing) (EC 4.1.1.48), encoded by LOC102596235. Rhea 23476, 23477; KEGG R03508; MetaNetX MNXR145290.
- Serine + Indole → H2O, water + L-Tryptophan in the chloroplast. L-serine hydro-lyase (adding indole; L-tryptophan-forming) (EC 4.2.1.20), encoded by (TSA1 and (lcl_NW_006239072.1_prot_XP_006352497.1_17989 or lcl_NW_006239516.1_prot_XP_006366042.1_35022 or lcl_NW_006240609.1_prot_XP_006368050.2_37721)) or (TSA1 and (lcl_NW_006239072.1_prot_XP_006352497.1_17989 or lcl_NW_006239516.1_prot_XP_006366042.1_35022 or lcl_NW_006240609.1_prot_XP_006368050.2_37721)). Rhea 26434, 26435; KEGG R00674; MetaNetX MNXR146597.
- Diphosphate, Pyrophosphate + N-(5-Phospho-D-ribosyl)anthranilate ⇌ Anthranilate + 5-Phosphoribosyl 1-pyrophosphate in the chloroplast. N-(5-Phospho-D-ribosyl)anthranilate:pyrophosphate phosphoribosyl-transferase (EC 2.4.2.18), encoded by LOC102591549. Rhea 11768, 11769; KEGG R01073; MetaNetX MNXR190678.

Genes: TSA1, lcl_NW_006239072.1_prot_XP_006352497.1_17989, lcl_NW_006239516.1_prot_XP_006366042.1_35022, lcl_NW_006240609.1_prot_XP_006368050.2_37721, AT1G24807, ASA2, AT3G55870, lcl_NW_006239040.1_prot_XP_006350088.1_15028, ASB1, ASA1, LOC102591549, LOC102596235, LOC102587991